model (SysBioChalmers/EnzymeConstrained_humanModels): Exchange/demand reactions (part 5 of 5)
Organism: Homo sapiens
1234 reactions and 15 genes.

1019. Sink for 3, 4-Dihydroxyphenylacetaldehyde (sink_34dhpac[c])
   3,4-dihydroxyphenylacetaldehyde [cytosol] -> 3,4-dihydroxyphenylacetaldehyde [boundary] Closed in the default model.

1020. Demand for  Nitrite (DM_no2[c])
   nitrite [cytosol] -> nitrite [boundary] Closed in the default model.

1021. Demand for  Gd3,  Lysosomal (DM_gd3_hs[l])
   GD3 [lysosome] -> GD3 [boundary] Closed in the default model.

1022. Demand for  Gd3,  Golgi (DM_gd3_hs[g])
   GD3 [Golgi apparatus] -> GD3 [boundary] Closed in the default model.

1023. Demand for  Phosphocreatine,  Cytosolic (DM_pcreat[c])
   creatine-phosphate [cytosol] -> creatine-phosphate [boundary] Closed in the default model.

1024. Demand for  Sodium,  Endoplasmic Reticulum (DM_na1[r])
   Na+ [endoplasmic reticulum] -> Na+ [boundary] Closed in the default model.

1025. Demand for  Sodium,  Peroxisomal (DM_na1[x])
   Na+ [peroxisome] -> Na+ [boundary] Closed in the default model.

1026. Demand for  Sodium,  Cytosolic (DM_na1[c])
   Na+ [cytosol] -> Na+ [boundary] Closed in the default model.

1027. Demand for  15S-Hydroperoxyeicosatetraenoate,  Nuclear (DM_15HPET[n])
   15(S)-HPETE [nucleus] -> 15(S)-HPETE [boundary] Closed in the default model.

1028. Demand for  15S-Hydroperoxyeicosatetraenoate,  Peroxisomal (DM_15HPET[x])
   15(S)-HPETE [peroxisome] -> 15(S)-HPETE [boundary] Closed in the default model.

1029. Demand for  15S-Hydroperoxyeicosatetraenoate,  Endoplasmic Reticulum (DM_15HPET[r])
   15(S)-HPETE [endoplasmic reticulum] -> 15(S)-HPETE [boundary] Closed in the default model.

1030. Sink_Ser_Gly_Ala_X_Gly, Endoplasmic Reticulum (sink_Ser_Gly_Ala_X_Gly[r])
   [protein]-L-serine [endoplasmic reticulum] -> [protein]-L-serine [boundary] Closed in the default model.

1031. Demand for  HMR biomass renal cancer (DM_HMR_biomass_renalcancer)
   biomass [cytosol] -> biomass [boundary] Closed in the default model.

1032. biomass_exchange
   biomass [extracellular] <-> biomass [boundary]

1033. DM_12dhchol(c) (DM_12dhchol[c])
   12-Dehydrocholic acid; 12-Oxodeoxycholic acid; 12oxo-3alpha,7alpha-Dihydroxy-5beta-cholan-24-oic acid [cytosol] -> 12-Dehydrocholic acid; 12-Oxodeoxycholic acid; 12oxo-3alpha,7alpha-Dihydroxy-5beta-cholan-24-oic acid [boundary] Closed in the default model.

1034. EX_12dhchol(e) (EX_12dhchol[e])
   12-Dehydrocholic acid; 12-Oxodeoxycholic acid; 12oxo-3alpha,7alpha-Dihydroxy-5beta-cholan-24-oic acid [extracellular] <-> 12-Dehydrocholic acid; 12-Oxodeoxycholic acid; 12oxo-3alpha,7alpha-Dihydroxy-5beta-cholan-24-oic acid [boundary]

1035. DM_3dhcdchol(c) (DM_3dhcdchol[c])
   3-Dehydrochenodeoxychollyc acid; 7oxo-3alpha-hydroxy-5beta-cholan-24-oic acid [cytosol] -> 3-Dehydrochenodeoxychollyc acid; 7oxo-3alpha-hydroxy-5beta-cholan-24-oic acid [boundary] Closed in the default model.

1036. EX_3dhcdchol(e) (EX_3dhcdchol[e])
   3-Dehydrochenodeoxychollyc acid; 7oxo-3alpha-hydroxy-5beta-cholan-24-oic acid [extracellular] <-> 3-Dehydrochenodeoxychollyc acid; 7oxo-3alpha-hydroxy-5beta-cholan-24-oic acid [boundary]

1037. DM_3dhchol(c) (DM_3dhchol[c])
   3-Dehydrocholic acid; 3oxo-7alpha,12alpha-Dihydroxy-5beta-cholan-24-oic acid [cytosol] -> 3-Dehydrocholic acid; 3oxo-7alpha,12alpha-Dihydroxy-5beta-cholan-24-oic acid [boundary] Closed in the default model.

1038. EX_3dhchol(e) (EX_3dhchol[e])
   3-Dehydrocholic acid; 3oxo-7alpha,12alpha-Dihydroxy-5beta-cholan-24-oic acid [extracellular] <-> 3-Dehydrocholic acid; 3oxo-7alpha,12alpha-Dihydroxy-5beta-cholan-24-oic acid [boundary]

1039. DM_3dhdchol(c) (DM_3dhdchol[c])
   3-dehydro-Deoxycholate [cytosol] -> 3-dehydro-Deoxycholate [boundary] Closed in the default model.

1040. EX_3dhdchol(e) (EX_3dhdchol[e])
   3-dehydro-Deoxycholate [extracellular] <-> 3-dehydro-Deoxycholate [boundary]

1041. DM_3dhlchol(c) (DM_3dhlchol[c])
   3-dehydro-Lithocholate [cytosol] -> 3-dehydro-Lithocholate [boundary] Closed in the default model.

1042. EX_3dhlchol(e) (EX_3dhlchol[e])
   3-dehydro-Lithocholate [extracellular] <-> 3-dehydro-Lithocholate [boundary]

1043. DM_7dhcdchol(c) (DM_7dhcdchol[c])
   7-Dehydrochenodeoxycholic acid; 7oxo-3alpha-hydroxy-5beta-cholan-24-oic acid [cytosol] -> 7-Dehydrochenodeoxycholic acid; 7oxo-3alpha-hydroxy-5beta-cholan-24-oic acid [boundary] Closed in the default model.

1044. EX_7dhcdchol(e) (EX_7dhcdchol[e])
   7-Dehydrochenodeoxycholic acid; 7oxo-3alpha-hydroxy-5beta-cholan-24-oic acid [extracellular] <-> 7-Dehydrochenodeoxycholic acid; 7oxo-3alpha-hydroxy-5beta-cholan-24-oic acid [boundary]

1045. DM_7dhchol(c) (DM_7dhchol[c])
   7-Dehydrocholic acid; 7-Oxodeoxycholic acid; 7oxo-3alpha,12alpha-Dihydroxy-5beta-cholan-24-oic acid [cytosol] -> 7-Dehydrocholic acid; 7-Oxodeoxycholic acid; 7oxo-3alpha,12alpha-Dihydroxy-5beta-cholan-24-oic acid [boundary] Closed in the default model.

1046. EX_7dhchol(e) (EX_7dhchol[e])
   7-Dehydrocholic acid; 7-Oxodeoxycholic acid; 7oxo-3alpha,12alpha-Dihydroxy-5beta-cholan-24-oic acid [extracellular] <-> 7-Dehydrocholic acid; 7-Oxodeoxycholic acid; 7oxo-3alpha,12alpha-Dihydroxy-5beta-cholan-24-oic acid [boundary]

1047. DM_ca24g(c) (DM_ca24g[c])
   Cholic acid-24glucuronide, CA-24G [cytosol] -> Cholic acid-24glucuronide, CA-24G [boundary] Closed in the default model.

1048. EX_ca24g(e) (EX_ca24g[e])
   Cholic acid-24glucuronide, CA-24G [extracellular] <-> Cholic acid-24glucuronide, CA-24G [boundary]

1049. DM_ca3s(c) (DM_ca3s[c])
   Cholic acid 3-sulfate [cytosol] -> Cholic acid 3-sulfate [boundary] Closed in the default model.

1050. EX_ca3s(e) (EX_ca3s[e])
   Cholic acid 3-sulfate [extracellular] <-> Cholic acid 3-sulfate [boundary]

1051. DM_cdca24g(c) (DM_cdca24g[c])
   Chenodeoxycholic acid-24glucuronide, CDCA-24G [cytosol] -> Chenodeoxycholic acid-24glucuronide, CDCA-24G [boundary] Closed in the default model.

1052. EX_cdca24g(e) (EX_cdca24g[e])
   Chenodeoxycholic acid-24glucuronide, CDCA-24G [extracellular] <-> Chenodeoxycholic acid-24glucuronide, CDCA-24G [boundary]

1053. DM_cdca3g(c) (DM_cdca3g[c])
   Chenodeoxycholic acid-3glucuronide, CDCA-3G [cytosol] -> Chenodeoxycholic acid-3glucuronide, CDCA-3G [boundary] Closed in the default model.

1054. EX_cdca3g(e) (EX_cdca3g[e])
   Chenodeoxycholic acid-3glucuronide, CDCA-3G [extracellular] <-> Chenodeoxycholic acid-3glucuronide, CDCA-3G [boundary]

1055. DM_coprost(c) (DM_coprost[c])
   Coprostanol [cytosol] -> Coprostanol [boundary] Closed in the default model.

1056. EX_coprost(e) (EX_coprost[e])
   Coprostanol [extracellular] <-> Coprostanol [boundary]

1057. DM_dca24g(c) (DM_dca24g[c])
   Deoxycholic acid-24glucuronide, CDA-24G [cytosol] -> Deoxycholic acid-24glucuronide, CDA-24G [boundary] Closed in the default model.

1058. EX_dca24g(e) (EX_dca24g[e])
   Deoxycholic acid-24glucuronide, CDA-24G [extracellular] <-> Deoxycholic acid-24glucuronide, CDA-24G [boundary]

1059. DM_dca3g(c) (DM_dca3g[c])
   Deoxycholic acid-3glucuronide, CDA-3G [cytosol] -> Deoxycholic acid-3glucuronide, CDA-3G [boundary] Closed in the default model.

1060. EX_dca3g(e) (EX_dca3g[e])
   Deoxycholic acid-3glucuronide, CDA-3G [extracellular] <-> Deoxycholic acid-3glucuronide, CDA-3G [boundary]

1061. DM_dca3s(c) (DM_dca3s[c])
   Deoxycholic acid 3-sulfate [cytosol] -> Deoxycholic acid 3-sulfate [boundary] Closed in the default model.

1062. EX_dca3s(e) (EX_dca3s[e])
   Deoxycholic acid 3-sulfate [extracellular] <-> Deoxycholic acid 3-sulfate [boundary]

1063. DM_gca3s(c) (DM_gca3s[c])
   Glycocholic acid 3-sulfate [cytosol] -> Glycocholic acid 3-sulfate [boundary] Closed in the default model.

1064. EX_gca3s(e) (EX_gca3s[e])
   Glycocholic acid 3-sulfate [extracellular] <-> Glycocholic acid 3-sulfate [boundary]

1065. DM_gcdca3s(c) (DM_gcdca3s[c])
   Glycochenodeoxycholic acid 3-sulfate [cytosol] -> Glycochenodeoxycholic acid 3-sulfate [boundary] Closed in the default model.

1066. EX_gcdca3s(e) (EX_gcdca3s[e])
   Glycochenodeoxycholic acid 3-sulfate [extracellular] <-> Glycochenodeoxycholic acid 3-sulfate [boundary]

1067. DM_gdca3s(c) (DM_gdca3s[c])
   Glycodeoxycholic acid 3-sulfate [cytosol] -> Glycodeoxycholic acid 3-sulfate [boundary] Closed in the default model.

1068. EX_gdca3s(e) (EX_gdca3s[e])
   Glycodeoxycholic acid 3-sulfate [extracellular] <-> Glycodeoxycholic acid 3-sulfate [boundary]

1069. DM_gudca3s(c) (DM_gudca3s[c])
   Glycoursodeoxycholic acid 3-sulfate [cytosol] -> Glycoursodeoxycholic acid 3-sulfate [boundary] Closed in the default model.

1070. EX_gudca3s(e) (EX_gudca3s[e])
   Glycoursodeoxycholic acid 3-sulfate [extracellular] <-> Glycoursodeoxycholic acid 3-sulfate [boundary]

1071. DM_hca24g(c) (DM_hca24g[c])
   Hyocholic acid-24glucuronide, HCA-24G [cytosol] -> Hyocholic acid-24glucuronide, HCA-24G [boundary] Closed in the default model.

1072. EX_hca24g(e) (EX_hca24g[e])
   Hyocholic acid-24glucuronide, HCA-24G [extracellular] <-> Hyocholic acid-24glucuronide, HCA-24G [boundary]

1073. DM_hca6g(c) (DM_hca6g[c])
   Hyocholic acid-6glucuronide, HCA-6G [cytosol] -> Hyocholic acid-6glucuronide, HCA-6G [boundary] Closed in the default model.

1074. EX_hca6g(e) (EX_hca6g[e])
   Hyocholic acid-6glucuronide, HCA-6G [extracellular] <-> Hyocholic acid-6glucuronide, HCA-6G [boundary]

1075. DM_hdca24g(c) (DM_hdca24g[c])
   Hyodeoxycholic acid-24glucuronide, HDCA-24G [cytosol] -> Hyodeoxycholic acid-24glucuronide, HDCA-24G [boundary] Closed in the default model.

1076. EX_hdca24g(e) (EX_hdca24g[e])
   Hyodeoxycholic acid-24glucuronide, HDCA-24G [extracellular] <-> Hyodeoxycholic acid-24glucuronide, HDCA-24G [boundary]

1077. DM_hdca6g(c) (DM_hdca6g[c])
   Hyodeoxycholic acid-6glucuronide, HDCA-6G [cytosol] -> Hyodeoxycholic acid-6glucuronide, HDCA-6G [boundary] Closed in the default model.

1078. EX_hdca6g(e) (EX_hdca6g[e])
   Hyodeoxycholic acid-6glucuronide, HDCA-6G [extracellular] <-> Hyodeoxycholic acid-6glucuronide, HDCA-6G [boundary]

1079. DM_hyochol(c) (DM_hyochol[c])
   Hyocholic acid; gamma-Muricholate [cytosol] -> Hyocholic acid; gamma-Muricholate [boundary] Closed in the default model.

1080. EX_hyochol(e) (EX_hyochol[e])
   Hyocholic acid; gamma-Muricholate [extracellular] <-> Hyocholic acid; gamma-Muricholate [boundary]

1081. DM_icdchol(c) (DM_icdchol[c])
   Isochenodeoxycholic acid; 3beta,7alpha-Dihydroxy-5beta-cholanic acid [cytosol] -> Isochenodeoxycholic acid; 3beta,7alpha-Dihydroxy-5beta-cholanic acid [boundary] Closed in the default model.

1082. EX_icdchol(e) (EX_icdchol[e])
   Isochenodeoxycholic acid; 3beta,7alpha-Dihydroxy-5beta-cholanic acid [extracellular] <-> Isochenodeoxycholic acid; 3beta,7alpha-Dihydroxy-5beta-cholanic acid [boundary]

1083. DM_isochol(c) (DM_isochol[c])
   Isochenodeoxycholic acid; 3beta,7alpha,12alpha-Trihydroxy-5beta-cholanic acid [cytosol] -> Isochenodeoxycholic acid; 3beta,7alpha,12alpha-Trihydroxy-5beta-cholanic acid [boundary] Closed in the default model.

1084. EX_isochol(e) (EX_isochol[e])
   Isochenodeoxycholic acid; 3beta,7alpha,12alpha-Trihydroxy-5beta-cholanic acid [extracellular] <-> Isochenodeoxycholic acid; 3beta,7alpha,12alpha-Trihydroxy-5beta-cholanic acid [boundary]

1085. DM_lca24g(c) (DM_lca24g[c])
   Lithocholic acid-24glucuronide, CDCA-24G [cytosol] -> Lithocholic acid-24glucuronide, CDCA-24G [boundary] Closed in the default model.

1086. EX_lca24g(e) (EX_lca24g[e])
   Lithocholic acid-24glucuronide, CDCA-24G [extracellular] <-> Lithocholic acid-24glucuronide, CDCA-24G [boundary]

1087. DM_lca3g(c) (DM_lca3g[c])
   Lithocholic acid-3glucuronide, CDCA-3G [cytosol] -> Lithocholic acid-3glucuronide, CDCA-3G [boundary] Closed in the default model.

1088. EX_lca3g(e) (EX_lca3g[e])
   Lithocholic acid-3glucuronide, CDCA-3G [extracellular] <-> Lithocholic acid-3glucuronide, CDCA-3G [boundary]

1089. DM_lca3s(c) (DM_lca3s[c])
   Lithocholic acid 3-sulfate [cytosol] -> Lithocholic acid 3-sulfate [boundary] Closed in the default model.

1090. EX_lca3s(e) (EX_lca3s[e])
   Lithocholic acid 3-sulfate [extracellular] <-> Lithocholic acid 3-sulfate [boundary]

1091. DM_tca3s(c) (DM_tca3s[c])
   Taurocholic acid 3-sulfate [cytosol] -> Taurocholic acid 3-sulfate [boundary] Closed in the default model.

1092. EX_tca3s(e) (EX_tca3s[e])
   Taurocholic acid 3-sulfate [extracellular] <-> Taurocholic acid 3-sulfate [boundary]

1093. DM_tcdca3s(c) (DM_tcdca3s[c])
   Taurochenodeoxycholic acid 3-sulfate [cytosol] -> Taurochenodeoxycholic acid 3-sulfate [boundary] Closed in the default model.

1094. EX_tcdca3s(e) (EX_tcdca3s[e])
   Taurochenodeoxycholic acid 3-sulfate [extracellular] <-> Taurochenodeoxycholic acid 3-sulfate [boundary]

1095. DM_tdca3s(c) (DM_tdca3s[c])
   Taurodeoxycholic acid 3-sulfate [cytosol] -> Taurodeoxycholic acid 3-sulfate [boundary] Closed in the default model.

1096. EX_tdca3s(e) (EX_tdca3s[e])
   Taurodeoxycholic acid 3-sulfate [extracellular] <-> Taurodeoxycholic acid 3-sulfate [boundary]

1097. DM_thyochol(c) (DM_thyochol[c])
   Taurohyocholic acid; N-(3alpha,6alpha,7alpha-Trihydroxy-5beta-cholan-24-oyl)taurine [cytosol] -> Taurohyocholic acid; N-(3alpha,6alpha,7alpha-Trihydroxy-5beta-cholan-24-oyl)taurine [boundary] Closed in the default model.

1098. EX_thyochol(e) (EX_thyochol[e])
   Taurohyocholic acid; N-(3alpha,6alpha,7alpha-Trihydroxy-5beta-cholan-24-oyl)taurine [extracellular] <-> Taurohyocholic acid; N-(3alpha,6alpha,7alpha-Trihydroxy-5beta-cholan-24-oyl)taurine [boundary]

1099. DM_tudca3s(c) (DM_tudca3s[c])
   Tauroursodeoxycholic acid 3-sulfate [cytosol] -> Tauroursodeoxycholic acid 3-sulfate [boundary] Closed in the default model.

1100. EX_tudca3s(e) (EX_tudca3s[e])
   Tauroursodeoxycholic acid 3-sulfate [extracellular] <-> Tauroursodeoxycholic acid 3-sulfate [boundary]

1101. DM_uchol(c) (DM_uchol[c])
   Ursocholic acid; 3alpha,7beta,12alpha-Trihydroxy-5beta-cholan-24-oic acid; 3alpha,7beta,12alpha-Trihydroxy-5beta-cholanic acid; 7beta-Hydroxyisocholic acid; 7-Epicholic acid [cytosol] -> Ursocholic acid; 3alpha,7beta,12alpha-Trihydroxy-5beta-cholan-24-oic acid; 3alpha,7beta,12alpha-Trihydroxy-5beta-cholanic acid; 7beta-Hydroxyisocholic acid; 7-Epicholic acid [boundary] Closed in the default model.

1102. EX_uchol(e) (EX_uchol[e])
   Ursocholic acid; 3alpha,7beta,12alpha-Trihydroxy-5beta-cholan-24-oic acid; 3alpha,7beta,12alpha-Trihydroxy-5beta-cholanic acid; 7beta-Hydroxyisocholic acid; 7-Epicholic acid [extracellular] <-> Ursocholic acid; 3alpha,7beta,12alpha-Trihydroxy-5beta-cholan-24-oic acid; 3alpha,7beta,12alpha-Trihydroxy-5beta-cholanic acid; 7beta-Hydroxyisocholic acid; 7-Epicholic acid [boundary]

1103. DM_udca3s(c) (DM_udca3s[c])
   Ursodeoxycholic acid 3-sulfate [cytosol] -> Ursodeoxycholic acid 3-sulfate [boundary] Closed in the default model.

1104. EX_udca3s(e) (EX_udca3s[e])
   Ursodeoxycholic acid 3-sulfate [extracellular] <-> Ursodeoxycholic acid 3-sulfate [boundary]

1105. exchange reaction for 2-hydroxy-atorvastatin-acid in portal blood (EX_2hatvacid[e])
   2-hydroxy-atorvastatin-acid / ortho-hydroxy-atorvastatin acid [extracellular] <-> 2-hydroxy-atorvastatin-acid / ortho-hydroxy-atorvastatin acid [boundary]

1106. exchange reaction for 2-hydroxy-atorvastatin-acyl-glucuronide in bile (EX_2hatvacidgluc[e])
   2-hydroxy-atorvastatin-acyl-glucuronide [extracellular] <-> 2-hydroxy-atorvastatin-acyl-glucuronide [boundary]

1107. exchange reaction for 2-hydroxy-atorvastatin-lactone in portal blood (EX_2hatvlac[e])
   2-hydroxy-atorvastatin-lactone / ortho-hydroxy-atorvastatin lactone [extracellular] <-> 2-hydroxy-atorvastatin-lactone / ortho-hydroxy-atorvastatin lactone [boundary]

1108. exchange reaction for 2-hydroxy-atorvastatin-lactone-glucuronide in bile (EX_2hatvlacgluc[e])
   2-hydroxy-atorvastatin-lactone-glucuronide [extracellular] <-> 2-hydroxy-atorvastatin-lactone-glucuronide [boundary]

1109. exchange reaction for 3-alpha-5-beta-dihydroxy pravastatin in portal blood (EX_35dhpvs[e])
   3'-alpha,5'beta-dihydroxy-pravastatin / 3'-alpha5'beta6'beta-trihydroxy pravastatin [extracellular] <-> 3'-alpha,5'beta-dihydroxy-pravastatin / 3'-alpha5'beta6'beta-trihydroxy pravastatin [boundary]

1110. exchange reaction for 3-hydroxy pravastatin in portal blood (EX_3hpvs[e])
   3'-S-hydroxy-pravastatin [extracellular] <-> 3'-S-hydroxy-pravastatin [boundary]

1111. exchange reaction of 3-S-hydroxy-pravastatin-tetranor in hepatic vein (EX_3hpvstet[e])
   3'-S-hydroxy-pravastatin-tetranor [extracellular] <-> 3'-S-hydroxy-pravastatin-tetranor [boundary]

1112. exchange reaction for 3-alpha-iso-pravastatin in portal blood (EX_3ispvs[e])
   3-alpha-iso-pravastatin [extracellular] <-> 3-alpha-iso-pravastatin [boundary]

1113. exchange reaction for 4-hydroxy-atorvastatin-acid in portal blood (EX_4hatvacid[e])
   4-hydroxy-atorvastatin-acid / para-hydroxy-atorvastatin acid [extracellular] <-> 4-hydroxy-atorvastatin-acid / para-hydroxy-atorvastatin acid [boundary]

1114. exchange reaction for 4-hydroxy-atorvastatin-lactone in portal blood (EX_4hatvlac[e])
   4-hydroxy-atorvastatin-lactone / para-hydroxy-atorvastatin lactone [extracellular] <-> 4-hydroxy-atorvastatin-lactone / para-hydroxy-atorvastatin lactone [boundary]

1115. exchange reaction of 3-keto-5,6,-dihydroxy-pravastatin in hepatic vein (EX_56dhpvs[e])
   3-keto-5,6,-dihydroxy-pravastatin [extracellular] <-> 3-keto-5,6,-dihydroxy-pravastatin [boundary]

1116. exchange reaction of 5,6-epoxy-3-alpha-iso-pravastatin in hepatic vein (EX_56eppvs[e])
   5,6-epoxy-3-alpha-iso-pravastatin [extracellular] <-> 5,6-epoxy-3-alpha-iso-pravastatin [boundary]

1117. exchange reaction for 6-epi-pravastatin in portal blood (EX_6epvs[e])
   6-epipravastatin [extracellular] <-> 6-epipravastatin [boundary]

1118. exchange reaction for 6-exomethylene-lovastatin-acid form in bile (EX_6melvacid[e])
   6'-exomethylene-lovastatin-acid form [extracellular] <-> 6'-exomethylene-lovastatin-acid form [boundary]

1119. exchange reaction of 7-hydroxy-3-alpha-iso-pravastatin in hepatic vein (EX_7hpvs[e])
   7-hydroxy-3-alpha-iso-pravastatin [extracellular] <-> 7-hydroxy-3-alpha-iso-pravastatin [boundary]

1120. exchange reaction for acetaminophen in small intestinal lumen (EX_acmp[e])
   acetaminophen/paracetamol [extracellular] <-> acetaminophen/paracetamol [boundary]

1121. exchange reaction for acetaminophen-glucuronide-conjugate in portal blood (EX_acmpglu[e])
   Acetaminophen glucuronide [extracellular] <-> Acetaminophen glucuronide [boundary]

1122. exchange reaction for acetaminophen-glutathione-conjugate in intestinal lumen (EX_acmpglut[e])
   acetaminophen-glutathione-conjugate [extracellular] <-> acetaminophen-glutathione-conjugate [boundary]

1123. exchange reaction for allopurinol in intestinal lumen (EX_allop[e])
   allopurinol [extracellular] <-> allopurinol [boundary]

1124. exchange reaction for atorvastatin in intestinal lumen (EX_atvacid[e])
   atorvastatin-acid [extracellular] <-> atorvastatin-acid [boundary]

1125. exchange reaction for atorvastatin-lactone in portal blood (EX_atvlac[e])
   atorvastatin-lactone [extracellular] <-> atorvastatin-lactone [boundary]

1126. exchange reaction for cerivastatin in intestinal lumen (EX_crvs[e])
   cerivastatin [extracellular] <-> cerivastatin [boundary]

1127. exchange reaction for cerivastatin-M1 in hepatic vein (EX_crvsm1[e])
   cerivastatin-M1 [extracellular] <-> cerivastatin-M1 [boundary]

1128. exchange reaction for cerivastatin-M23 in hepatic vein (EX_crvsm23[e])
   cerivastatin-M23 [extracellular] <-> cerivastatin-M23 [boundary]

1129. exchange reaction for cerivastatin-M24 in hepatic vein (EX_crvsm24[e])
   cerivastatin-M24 [extracellular] <-> cerivastatin-M24 [boundary]

1130. exchange reaction for cyclosporine in intestinal lumen (EX_csa[e])
   cyclosporine [extracellular] <-> cyclosporine [boundary]

1131. exchange reaction of desacyl dehydro-pravastatin in hepatic vein (EX_dspvs[e])
   desacyl dehydro-pravastatin [extracellular] <-> desacyl dehydro-pravastatin [boundary]

1132. exchange reaction for fluvastatin in intestinal lumen (EX_fvs[e])
   fluvastatin [extracellular] <-> fluvastatin [boundary]

1133. exchange reaction for gliclazide in intestinal lumen (EX_glz[e])
   Gliclazide [extracellular] <-> Gliclazide [boundary]

1134. exchange reaction for ibuprofen_R in intestinal lumen (EX_ibup_R[e])
   ibuprofen-R [extracellular] <-> ibuprofen-R [boundary]

1135. exchange reaction for 3-hydroxy-iso-delta-4,5-hydroxy acid form of lovastatin in bile (EX_isolvstacid[e])
   3'-hydroxy-iso-delta-4',5'-hydroxy acid form of lovastatin [extracellular] <-> 3'-hydroxy-iso-delta-4',5'-hydroxy acid form of lovastatin [boundary]

1136. exchange reaction for losartan in intestinal lumen (EX_lstn[e])
   Losartan [extracellular] <-> Losartan [boundary]

1137. exchange reaction for lovastatin in intestinal lumen (EX_lvst[e])
   lovastatin lactone form [extracellular] <-> lovastatin lactone form [boundary]

1138. exchange reaction for midazolam in intestinal lumen (EX_mdz[e])
   Midazolam [extracellular] <-> Midazolam [boundary]

1139. exchange reaction for acetaminophen-mercapturate-conjugate in portal blood (EX_meracmp[e])
   acetaminophen-mercapturate-conjugate/N-acetyl-cysteine-acetaminophen [extracellular] <-> acetaminophen-mercapturate-conjugate/N-acetyl-cysteine-acetaminophen [boundary]

1140. exchange reaction for N-desmethyl-rosuvastatin in bile (EX_ndersv[e])
   N-desmethyl-rosuvastatin [extracellular] <-> N-desmethyl-rosuvastatin [boundary]

1141. exchange reaction of acid metabolite of nifedipine in portal vein (EX_nfdac[e])
   acid metabolite of nifedipine [extracellular] <-> acid metabolite of nifedipine [boundary]

1142. exchange reaction for oxypurinol in portal blood (EX_oxyp[e])
   oxypurinol [extracellular] <-> oxypurinol [boundary]

1143. exchange reaction for pitavastatin in intestinal lumen (EX_ptvst[e])
   pitavastatin [extracellular] <-> pitavastatin [boundary]

1144. exchange reaction for pitavastatin-M3 in bile (EX_ptvstm3[e])
   pitavastatin-M3 [extracellular] <-> pitavastatin-M3 [boundary]

1145. exchange reaction for pravastatin in intestinal lumen (EX_pvs[e])
   pravastatin [extracellular] <-> pravastatin [boundary]

1146. exchange reaction of pravastatin glucuronide in hepatic vein (EX_pvsgluc[e])
   pravastatin glucuronide [extracellular] <-> pravastatin glucuronide [boundary]

1147. exchange reaction for rosuvastatin in intestinal lumen (EX_rsv[e])
   rosuvastatin [extracellular] <-> rosuvastatin [boundary]

1148. exchange reaction for rosuvastatin-5S-lactone in bile (EX_rsvlac[e])
   rosuvastatin-5S-lactone [extracellular] <-> rosuvastatin-5S-lactone [boundary]

1149. exchange reaction for simvastatin in intestinal lumen (EX_smv[e])
   simvastatin lactone form [extracellular] <-> simvastatin lactone form [boundary]

1150. exchange reaction for simvastatin dihydroxy acid form in hepatic vein (EX_smvacid[e])
   simvastatin dihydroxy acid form [extracellular] <-> simvastatin dihydroxy acid form [boundary]

1151. exchange reaction for acetaminophen-sulphate in hepatic vein (EX_sulpacmp[e])
   sulphate-conjugate-acetaminophen [extracellular] <-> sulphate-conjugate-acetaminophen [boundary]

1152. exchange reaction for tacrolimus in intestinal lumen (EX_tacr[e])
   Tacrolimus [extracellular] <-> Tacrolimus [boundary]

1153. exchange reaction for torasemide in intestinal lumen (EX_tmd[e])
   Torasemide [extracellular] <-> Torasemide [boundary]

1154. exchange reaction of triol metabolite of pravastatin in hepatic vein (EX_tripvs[e])
   triol metabolite of pravastatin [extracellular] <-> triol metabolite of pravastatin [boundary]

1155. EX_M02956[e]
   TAG-chylomicron pool [extracellular] <-> TAG-chylomicron pool [boundary]

1156. EX_M00234[e]
   1,2-diacylglycerol-chylomicron pool [extracellular] <-> 1,2-diacylglycerol-chylomicron pool [boundary]

1157. EX_M01807[e]
   fatty acid-chylomicron pool [extracellular] <-> fatty acid-chylomicron pool [boundary]

1158. EX_M00503[e]
   1-acylglycerol-chylomicron pool [extracellular] <-> 1-acylglycerol-chylomicron pool [boundary]

1159. EX_M00241[e]
   1,2-diacylglycerol-VLDL pool [extracellular] <-> 1,2-diacylglycerol-VLDL pool [boundary]

1160. EX_M01820[e]
   fatty acid-VLDL pool [extracellular] <-> fatty acid-VLDL pool [boundary]

1161. EX_M00510[e]
   1-acylglycerol-VLDL pool [extracellular] <-> 1-acylglycerol-VLDL pool [boundary]

1162. EX_M00003[e]
   (10Z)-heptadecenoic acid [extracellular] <-> (10Z)-heptadecenoic acid [boundary]

1163. EX_M00008[e]
   (11Z,14Z)-eicosadienoic acid [extracellular] <-> (11Z,14Z)-eicosadienoic acid [boundary]

1164. EX_M00010[e]
   (11Z,14Z,17Z)-eicosatrienoic acid [extracellular] <-> (11Z,14Z,17Z)-eicosatrienoic acid [boundary]

1165. EX_M00017[e]
   (13Z)-eicosenoic acid [extracellular] <-> (13Z)-eicosenoic acid [boundary]

1166. EX_M00019[e]
   (13Z)-octadecenoic acid [extracellular] <-> (13Z)-octadecenoic acid [boundary]

1167. EX_M00021[e]
   (13Z,16Z)-docosadienoic acid [extracellular] <-> (13Z,16Z)-docosadienoic acid [boundary]

1168. EX_M00115[e]
   (7Z)-octadecenoic acid [extracellular] <-> (7Z)-octadecenoic acid [boundary]

1169. EX_M00117[e]
   (7Z)-tetradecenoic acid [extracellular] <-> (7Z)-tetradecenoic acid [boundary]

1170. EX_M00260[e]
   10,13,16,19-docosatetraenoic acid [extracellular] <-> 10,13,16,19-docosatetraenoic acid [boundary]

1171. EX_M00265[e]
   10,13,16-docosatriynoic acid [extracellular] <-> 10,13,16-docosatriynoic acid [boundary]

1172. EX_M00315[e]
   12,15,18,21-tetracosatetraenoic acid [extracellular] <-> 12,15,18,21-tetracosatetraenoic acid [boundary]

1173. EX_M00341[e]
   13,16,19-docosatrienoic acid [extracellular] <-> 13,16,19-docosatrienoic acid [boundary]

1174. EX_M01197[e]
   7-palmitoleic acid [extracellular] <-> 7-palmitoleic acid [boundary]

1175. EX_M01207[e]
   8,11-eicosadienoic acid [extracellular] <-> 8,11-eicosadienoic acid [boundary]

1176. EX_M01235[e]
   9-eicosenoic acid [extracellular] <-> 9-eicosenoic acid [boundary]

1177. EX_M01238[e]
   9-heptadecylenic acid [extracellular] <-> 9-heptadecylenic acid [boundary]

1178. EX_M01582[e]
   cis-cetoleic acid [extracellular] <-> cis-cetoleic acid [boundary]

1179. EX_M02053[e]
   henicosanoic acid [extracellular] <-> henicosanoic acid [boundary]

1180. EX_M02457[e]
   mead acid [extracellular] <-> mead acid [boundary]

1181. EX_M02613[e]
   nonadecylic acid [extracellular] <-> nonadecylic acid [boundary]

1182. EX_M02745[e]
   physeteric acid [extracellular] <-> physeteric acid [boundary]

1183. EX_M03045[e]
   tricosanoic acid [extracellular] <-> tricosanoic acid [boundary]

1184. EX_M03051[e]
   tridecylic acid [extracellular] <-> tridecylic acid [boundary]

1185. EX_M03153[e]
   ximenic acid [extracellular] <-> ximenic acid [boundary]

1186. EX_HC02080[e]
   bile-PC pool [extracellular] <-> bile-PC pool [boundary]

1187. EX_h2co3[e]
   carbonate [extracellular] <-> carbonate [boundary]

1188. EX_M02446[e]
   maltoheptaose [extracellular] <-> maltoheptaose [boundary]

1189. EX_M02447[e]
   maltohexaose [extracellular] <-> maltohexaose [boundary]

1190. EX_M02449[e]
   maltopentaose [extracellular] <-> maltopentaose [boundary]

1191. EX_M02451[e]
   maltotetraose [extracellular] <-> maltotetraose [boundary]

1192. EX_M02837[e]
   retinyl palmitate [extracellular] <-> retinyl palmitate [boundary]

1193. EX_M02035[e]
   guanidine [extracellular] <-> guanidine [boundary]

1194. EX_M02467[e]
   metformin [extracellular] <-> metformin [boundary]

1195. Sink his L[c] (sink_his_L[c])
   histidine [cytosol] -> histidine [boundary] Closed in the default model.

1196. Sink ile L[c] (sink_ile_L[c])
   isoleucine [cytosol] -> isoleucine [boundary] Closed in the default model.

1197. Sink leu L[c] (sink_leu_L[c])
   leucine [cytosol] -> leucine [boundary] Closed in the default model.

1198. Sink lys L[c] (sink_lys_L[c])
   lysine [cytosol] -> lysine [boundary] Closed in the default model.

1199. Sink met L[c] (sink_met_L[c])
   methionine [cytosol] -> methionine [boundary] Closed in the default model.

1200. Sink phe L[c] (sink_phe_L[c])
   phenylalanine [cytosol] -> phenylalanine [boundary] Closed in the default model.

1201. Sink thr L[c] (sink_thr_L[c])
   threonine [cytosol] -> threonine [boundary] Closed in the default model.

1202. Sink trp L[c] (sink_trp_L[c])
   tryptophan [cytosol] -> tryptophan [boundary] Closed in the default model.

1203. Sink val L[c] (sink_val_L[c])
   valine [cytosol] -> valine [boundary] Closed in the default model.

1204. Sink ala L[c] (sink_ala_L[c])
   alanine [cytosol] -> alanine [boundary] Closed in the default model.

1205. Sink arg L[c] (sink_arg_L[c])
   arginine [cytosol] -> arginine [boundary] Closed in the default model.

1206. Sink asn L[c] (sink_asn_L[c])
   asparagine [cytosol] -> asparagine [boundary] Closed in the default model.

1207. Sink asp L[c] (sink_asp_L[c])
   aspartate [cytosol] -> aspartate [boundary] Closed in the default model.

1208. Sink cys L[c] (sink_cys_L[c])
   cysteine [cytosol] -> cysteine [boundary] Closed in the default model.

1209. Sink gln L[c] (sink_gln_L[c])
   glutamine [cytosol] -> glutamine [boundary] Closed in the default model.

1210. Sink glu L[c] (sink_glu_L[c])
   glutamate [cytosol] -> glutamate [boundary] Closed in the default model.

1211. Sink pro L[c] (sink_pro_L[c])
   proline [cytosol] -> proline [boundary] Closed in the default model.

1212. Sink ser L[c] (sink_ser_L[c])
   serine [cytosol] -> serine [boundary] Closed in the default model.

1213. Sink tyr L[c] (sink_tyr_L[c])
   tyrosine [cytosol] -> tyrosine [boundary] Closed in the default model.

1214. Sink_gly[c] (sink_gly[c])
   glycine [cytosol] -> glycine [boundary] Closed in the default model.

1215. DM_CE5026[c]
   5-S-glutathionyl-L-dopa [cytosol] -> 5-S-glutathionyl-L-dopa [boundary] Closed in the default model.

1216. DM_4glu56dihdind[c]
   4-S-Glutathionyl-5,6-Dihydroxyindoline [cytosol] -> 4-S-Glutathionyl-5,6-Dihydroxyindoline [boundary] Closed in the default model.

1217. DM_CE1562[c]
   5,6-indolequinone-2-carboxylate [cytosol] -> 5,6-indolequinone-2-carboxylate [boundary] Closed in the default model.

1218. DM_CE5025[c]
   5-S-glutathionyl-dopamine [cytosol] -> 5-S-glutathionyl-dopamine [boundary] Closed in the default model.

1219. DM_CE4888[c]
   dopaminochrome [cytosol] -> dopaminochrome [boundary] Closed in the default model.

1220. DM_4abut[c]
   4-aminobutyrate [cytosol] -> 4-aminobutyrate [boundary] Closed in the default model.

1221. DM_dopa[c]
   dopamine [cytosol] -> dopamine [boundary] Closed in the default model.

1222. DM_srtn[c]
   serotonin [cytosol] -> serotonin [boundary] Closed in the default model.

1223. DM_adrnl[c]
   adrenaline [cytosol] -> adrenaline [boundary] Closed in the default model.

1224. DM_ach[c]
   acetylcholine [cytosol] -> acetylcholine [boundary] Closed in the default model.

1225. DM_hista[c]
   histamine [cytosol] -> histamine [boundary] Closed in the default model.

1226. DM_kynate[c]
   4-hydroxy-2-quinolinecarboxylic acid [cytosol] -> 4-hydroxy-2-quinolinecarboxylic acid [boundary] Closed in the default model.

1227. DM_nrpphr[c]
   noradrenaline [cytosol] -> noradrenaline [boundary] Closed in the default model.

1228. DM_tym[c]
   tyramine [cytosol] -> tyramine [boundary] Closed in the default model.

1229. DM_Lkynr[c]
   kynurenine [cytosol] -> kynurenine [boundary] Closed in the default model.

1230. DM_cbl2[m]
   cob(II)alamin [mitochondria] -> cob(II)alamin [boundary] Closed in the default model.

1231. DM_cbl1[m]
   cob(I)alamin [mitochondria] -> cob(I)alamin [boundary] Closed in the default model.

1232. DM_btn[m]
   biotin [mitochondria] -> biotin [boundary] Closed in the default model.

1233. DM_btn[n]
   biotin [nucleus] -> biotin [boundary] Closed in the default model.

1234. FALDPEc2x
   fatty acid-LD-PE pool [extracellular] <-> fatty acid-LD-PE pool [boundary]